A KEGG organism pathway
Organism: Nitrosopumilus adriaticus (Prokaryotes > Archaea > Nitrososphaerota > Nitrosopumilus) (part 3 of 4)
The steps and any description are KEGG's general ones. This genome's genes are matched to them by orthology.

Reaction sequence 37 (genes listed for only part of it)
(1) L-Glutamate <=> LysW-L-glutamate. Reaction R10929. No gene is listed for this step.
(2) LysW-L-glutamate <=> LysW-L-glutamyl 5-phosphate. LysW-L-glutamate + ATP <=> LysW-L-glutamyl 5-phosphate + ADP (R10930, EC 2.7.2.19). Catalysed by [amino group carrier protein]-L-2-aminoadipate/L-glutamate 6-kinase: argB.
(3) LysW-L-glutamyl 5-phosphate <=> LysW-L-glutamate 5-semialdehyde. LysW-L-glutamyl 5-phosphate + NADPH + H+ <=> LysW-L-glutamate 5-semialdehyde + NADP+ + Orthophosphate (R10931, EC 1.2.1.106). Catalysed by [amino group carrier protein]-6-phospho-L-2-aminoadipate/5-phospho-L-glutamate reductase: argC.
(4) LysW-L-glutamate 5-semialdehyde <=> LysW-L-ornithine. LysW-L-glutamate 5-semialdehyde + L-Glutamate <=> LysW-L-ornithine + 2-Oxoglutarate (R10932, EC 2.6.1.-). Catalysed by [amino-group carrier protein]-gamma-(L-lysyl/L-ornithyl)-L-glutamate aminotransferase: argD.
(5) LysW-L-ornithine <=> L-Ornithine. LysW-L-ornithine + H2O <=> L-Ornithine + alpha-Aminoadipate carrier protein LysW (R10933, EC 3.5.1.132). Catalysed by [amino group carrier protein]-lysine/ornithine hydrolase: NADRNF5_0660.

Reaction sequence 38 (genes listed for only part of it)
(1) Tetrahydrofolate <=> 5,10-Methylenetetrahydrofolate. 5,10-Methylenetetrahydrofolate + Glycine + H2O <=> Tetrahydrofolate + L-Serine (R00945, EC 2.1.2.1). Catalysed by glycine hydroxymethyltransferase: glyA (NADRNF5_0074).
(2) 5,10-Methylenetetrahydrofolate <=> 5,10-Methenyltetrahydrofolate. 5,10-Methylenetetrahydrofolate + NADP+ <=> 5,10-Methenyltetrahydrofolate + NADPH (R01220, EC 1.5.1.5). Catalysed by methylenetetrahydrofolate dehydrogenase (NADP+) / methenyltetrahydrofolate cyclohydrolase: folD (NADRNF5_0771).
(3) 5,10-Methenyltetrahydrofolate <=> 10-Formyltetrahydrofolate. 5,10-Methenyltetrahydrofolate + H2O <=> 10-Formyltetrahydrofolate + H+ (R01655, EC 3.5.4.9). Catalysed by methylenetetrahydrofolate dehydrogenase (NADP+) / methenyltetrahydrofolate cyclohydrolase: folD.
(4) 10-Formyltetrahydrofolate <=> Tetrahydrofolate. Reaction R00943. No gene is listed for this step.

Reaction sequence 39 (genes listed for only part of it)
(1) Pimeloyl-[acyl-carrier protein] <=> 8-Amino-7-oxononanoate. Reaction R10124. No gene is listed for this step.
(2) New starting compound: Pimeloyl-CoA <=> 8-Amino-7-oxononanoate. Reaction R03210. No gene is listed for this step.
(3) 8-Amino-7-oxononanoate <=> 7,8-Diaminononanoate. S-Adenosyl-L-methionine + 8-Amino-7-oxononanoate <=> S-Adenosyl-4-methylthio-2-oxobutanoate + 7,8-Diaminononanoate (R03231, EC 2.6.1.62). Catalysed by adenosylmethionine---8-amino-7-oxononanoate aminotransferase: bioA (NADRNF5_1248).
(4) 7,8-Diaminononanoate <=> Dethiobiotin. ATP + 7,8-Diaminononanoate + CO2 <=> ADP + Orthophosphate + Dethiobiotin (R03182, EC 6.3.3.3). Catalysed by dethiobiotin synthetase: bioD (NADRNF5_1247).
(5) Dethiobiotin <=> Biotin. Dethiobiotin + Sulfur donor + 2 S-Adenosyl-L-methionine + 2 e- + 2 H+ <=> Biotin + 2 L-Methionine + 2 5'-Deoxyadenosine (R01078, EC 2.8.1.6). Catalysed by biotin synthase: bioB (NADRNF5_1249).

Reaction sequence 40
(1) Propanoyl-CoA <=> (S)-Methylmalonyl-CoA. ATP + Propanoyl-CoA + HCO3- <=> ADP + Orthophosphate + (S)-Methylmalonyl-CoA (R01859, EC 6.4.1.3). Catalysed by acetyl-CoA/propionyl-CoA carboxylase: accC_pccC (NADRNF5_1977); acetyl-CoA/propionyl-CoA carboxylase: accB_pccB (NADRNF5_1978); biotin carboxyl carrier protein: accA_pccA (NADRNF5_1976).
(2) (S)-Methylmalonyl-CoA <=> (R)-Methylmalonyl-CoA. (R)-Methylmalonyl-CoA <=> (S)-Methylmalonyl-CoA (R02765, EC 5.1.99.1). Catalysed by methylmalonyl-CoA/ethylmalonyl-CoA epimerase: NADRNF5_1020.
(3) (R)-Methylmalonyl-CoA <=> Succinyl-CoA (R00833, EC 5.4.99.2). Catalysed by methylmalonyl-CoA mutase, N-terminal domain: mut (NADRNF5_1017); methylmalonyl-CoA mutase, C-terminal domain: NADRNF5_1006.

Reaction sequence 41 (genes listed for only part of it)
(1) Pyruvate <=> (R)-2-Methylmalate. Reaction R07399. No gene is listed for this step.
(2) (R)-2-Methylmalate <=> 2-Methylmaleate. (R)-2-Methylmalate <=> 2-Methylmaleate + H2O (R03896, EC 4.2.1.35). Catalysed by 3-isopropylmalate/(R)-2-methylmalate dehydratase large subunit: leuC; 3-isopropylmalate/(R)-2-methylmalate dehydratase small subunit: leuD.
(3) 2-Methylmaleate <=> D-erythro-3-Methylmalate. 2-Methylmaleate + H2O <=> D-erythro-3-Methylmalate (R03898, EC 4.2.1.35). Catalysed by 3-isopropylmalate/(R)-2-methylmalate dehydratase large subunit: leuC; 3-isopropylmalate/(R)-2-methylmalate dehydratase small subunit: leuD.
(4) D-erythro-3-Methylmalate <=> 2-Oxobutanoate. 2-Oxobutanoate + CO2 + NADH + H+ <=> D-erythro-3-Methylmalate + NAD+ (R00994, EC 1.1.1.85). Catalysed by 3-isopropylmalate dehydrogenase: leuB.

Reaction sequence 42 (genes listed for only part of it)
(1) 5-(2-Hydroxyethyl)-4-methylthiazole <=> 4-Methyl-5-(2-phosphooxyethyl)thiazole. Reaction R04448. No gene is listed for this step.
(2) New starting compound: 4-Amino-5-hydroxymethyl-2-methylpyrimidine <=> 4-Amino-2-methyl-5-(phosphooxymethyl)pyrimidine. ATP + 4-Amino-5-hydroxymethyl-2-methylpyrimidine <=> ADP + 4-Amino-2-methyl-5-(phosphooxymethyl)pyrimidine (R03471, EC 2.7.1.49). Catalysed by hydroxymethylpyrimidine kinase / phosphomethylpyrimidine kinase / thiamine-phosphate diphosphorylase: NADRNF5_1639.
(3) 4-Amino-2-methyl-5-(phosphooxymethyl)pyrimidine <=> 4-Amino-5-hydroxymethyl-2-methylpyrimidine diphosphate. Reaction R04509 (NADRNF5_1639), as in step 4 of reaction sequence 9.
(4) 4-Amino-5-hydroxymethyl-2-methylpyrimidine diphosphate + 4-Methyl-5-(2-phosphooxyethyl)thiazole <=> Thiamin monophosphate. 4-Amino-5-hydroxymethyl-2-methylpyrimidine diphosphate + 4-Methyl-5-(2-phosphooxyethyl)thiazole <=> Diphosphate + Thiamin monophosphate (R03223, EC 2.5.1.3). Catalysed by hydroxymethylpyrimidine kinase / phosphomethylpyrimidine kinase / thiamine-phosphate diphosphorylase: NADRNF5_1639.

Reaction sequence 43 (genes listed for only part of it)
(1) 3-Phospho-D-glycerate <=> 3-Phosphonooxypyruvate. 3-Phospho-D-glycerate + NAD+ <=> 3-Phosphonooxypyruvate + NADH + H+ (R01513, EC 1.1.1.95). Catalysed by D-3-phosphoglycerate dehydrogenase / 2-oxoglutarate reductase: NADRNF5_0686.
(2) 3-Phosphonooxypyruvate <=> O-Phospho-L-serine. Reaction R04173. No gene is listed for this step.
(3) O-Phospho-L-serine <=> L-Serine. O-Phospho-L-serine + H2O <=> L-Serine + Orthophosphate (R00582, EC 3.1.3.3). Catalysed by phosphoserine phosphatase: serB (NADRNF5_1489).

Reaction sequence 44 (genes listed for only part of it)
(1) L-Methionine <=> S-Adenosyl-L-methionine. Orthophosphate + Diphosphate + S-Adenosyl-L-methionine <=> ATP + L-Methionine + H2O (R00177, EC 2.5.1.6). Catalysed by S-adenosylmethionine synthetase: metK (NADRNF5_2191).
(2) S-Adenosyl-L-methionine <=> S-Adenosyl-L-homocysteine. Reaction R04858. No gene is listed for this step.
(3) S-Adenosyl-L-homocysteine <=> L-Homocysteine. S-Adenosyl-L-homocysteine + H2O <=> Adenosine + L-Homocysteine (R00192, EC 3.13.2.1). Catalysed by adenosylhomocysteinase: ahcY (NADRNF5_0990).
(4) L-Serine + L-Homocysteine <=> L-Cystathionine. Reaction R01290. No gene is listed for this step.

Reaction sequence 45 (genes listed for only part of it)
(1) L-Arginine <=> Agmatine. L-Arginine <=> Agmatine + CO2 (R00566, EC 4.1.1.19). Catalysed by arginine decarboxylase: pdaD (NADRNF5_0749).
(2) Agmatine <=> Putrescine. Agmatine + H2O <=> Putrescine + Urea (R01157, EC 3.5.3.11). Catalysed by agmatinase: NADRNF5_0545, speB (NADRNF5_1076).
(3) New starting compound: S-Adenosyl-L-methionine <=> S-Adenosylmethioninamine. Reaction R00178. No gene is listed for this step.
(4) S-Adenosylmethioninamine + Putrescine <=> Spermidine. Reaction R01920. No gene is listed for this step.

Reaction sequence 46 (genes listed for only part of it)
(1) D-Galactose <=> alpha-D-Galactose. Reaction R10619. No gene is listed for this step.
(2) alpha-D-Galactose <=> alpha-D-Galactose 1-phosphate. Reaction R01092. No gene is listed for this step.
(3) alpha-D-Galactose 1-phosphate + UDP-glucose <=> UDP-alpha-D-galactose + D-Glucose 1-phosphate. UDP-glucose + alpha-D-Galactose 1-phosphate <=> D-Glucose 1-phosphate + UDP-alpha-D-galactose (R00955, EC 2.7.7.12). Catalysed by UDPglucose--hexose-1-phosphate uridylyltransferase: NADRNF5_1643.
(4) UDP-alpha-D-galactose <=> UDP-glucose. UDP-glucose <=> UDP-alpha-D-galactose (R00291, EC 5.1.3.2). Catalysed by UDP-glucose 4-epimerase: NADRNF5_2114.

Reaction sequence 47 (genes listed for only part of it)
(1) D-Fructose 6-phosphate <=> D-Glucosamine 6-phosphate. L-Glutamine + D-Fructose 6-phosphate <=> L-Glutamate + D-Glucosamine 6-phosphate (R00768, EC 2.6.1.16). Catalysed by glutamine---fructose-6-phosphate transaminase (isomerizing): glmS (NADRNF5_1927).
(2) D-Glucosamine 6-phosphate <=> N-Acetyl-D-glucosamine 6-phosphate. Acetyl-CoA + D-Glucosamine 6-phosphate <=> CoA + N-Acetyl-D-glucosamine 6-phosphate (R02058, EC 2.3.1.4). Catalysed by glucosamine-phosphate N-acetyltransferase: NADRNF5_1641.
(3) N-Acetyl-D-glucosamine 6-phosphate <=> N-Acetyl-alpha-D-glucosamine 1-phosphate. Reaction R08193. No gene is listed for this step.
(4) N-Acetyl-alpha-D-glucosamine 1-phosphate <=> UDP-N-acetyl-alpha-D-glucosamine. Reaction R00416. No gene is listed for this step.

Further reactions
  Acetoacetyl-[acp] <=> (3R)-3-Hydroxybutanoyl-[acyl-carrier protein]. (3R)-3-Hydroxybutanoyl-[acyl-carrier protein] + NADP+ <=> Acetoacetyl-[acp] + NADPH + H+ (R04533, EC 1.1.1.100). Catalysed by 3-oxoacyl-[acyl-carrier protein] reductase: NADRNF5_2106.
  3-Oxohexanoyl-[acp] <=> (3R)-3-Hydroxyhexanoyl-[acyl-carrier protein]. (3R)-3-Hydroxyhexanoyl-[acyl-carrier protein] + NADP+ <=> 3-Oxohexanoyl-[acp] + NADPH + H+ (R04953, EC 1.1.1.100). Catalysed by 3-oxoacyl-[acyl-carrier protein] reductase: NADRNF5_2106.
  3-Oxooctanoyl-[acp] <=> (3R)-3-Hydroxyoctanoyl-[acyl-carrier protein]. (3R)-3-Hydroxyoctanoyl-[acyl-carrier protein] + NADP+ <=> 3-Oxooctanoyl-[acp] + NADPH + H+ (R04536, EC 1.1.1.100). Catalysed by 3-oxoacyl-[acyl-carrier protein] reductase: NADRNF5_2106.
  3-Oxodecanoyl-[acp] <=> (3R)-3-Hydroxydecanoyl-[acyl-carrier protein]. (3R)-3-Hydroxydecanoyl-[acyl-carrier protein] + NADP+ <=> 3-Oxodecanoyl-[acp] + NADPH (R04534, EC 1.1.1.100). Catalysed by 3-oxoacyl-[acyl-carrier protein] reductase: NADRNF5_2106.
  3-Oxododecanoyl-[acp] <=> (3R)-3-Hydroxydodecanoyl-[acyl-carrier protein]. (3R)-3-Hydroxydodecanoyl-[acyl-carrier protein] + NADP+ <=> 3-Oxododecanoyl-[acp] + NADPH + H+ (R04964, EC 1.1.1.100). Catalysed by 3-oxoacyl-[acyl-carrier protein] reductase: NADRNF5_2106.
  3-Oxotetradecanoyl-[acp] <=> (3R)-3-Hydroxytetradecanoyl-[acyl-carrier protein]. (3R)-3-Hydroxytetradecanoyl-[acyl-carrier protein] + NADP+ <=> 3-Oxotetradecanoyl-[acp] + NADPH + H+ (R04566, EC 1.1.1.100). Catalysed by 3-oxoacyl-[acyl-carrier protein] reductase: NADRNF5_2106.
  3-Oxohexadecanoyl-[acp] <=> (3R)-3-Hydroxypalmitoyl-[acyl-carrier protein]. (3R)-3-Hydroxypalmitoyl-[acyl-carrier protein] + NADP+ <=> 3-Oxohexadecanoyl-[acp] + NADPH + H+ (R04543, EC 1.1.1.100). Catalysed by 3-oxoacyl-[acyl-carrier protein] reductase: NADRNF5_2106.
  3-Oxohexanoyl-CoA <=> Butanoyl-CoA + Acetyl-CoA. Acetyl-CoA + Butanoyl-CoA <=> CoA + 3-Oxohexanoyl-CoA (R01177, EC 2.3.1.9). Catalysed by acetyl-CoA C-acetyltransferase: NADRNF5_0249, NADRNF5_1222.
  Crotonoyl-CoA <=> (S)-3-Hydroxybutanoyl-CoA. (S)-3-Hydroxybutanoyl-CoA <=> Crotonoyl-CoA + H2O (R03026, EC 4.2.1.17). Catalysed by enoyl-CoA hydratase / 3-hydroxyacyl-CoA dehydrogenase: NADRNF5_0903.
  (S)-3-Hydroxybutanoyl-CoA <=> Acetoacetyl-CoA. (S)-3-Hydroxybutanoyl-CoA + NAD+ <=> Acetoacetyl-CoA + NADH + H+ (R01975, EC 1.1.1.35). Catalysed by enoyl-CoA hydratase / 3-hydroxyacyl-CoA dehydrogenase: NADRNF5_0903.
  Acetyl-CoA <=> Malonyl-CoA. ATP + Acetyl-CoA + HCO3- <=> ADP + Orthophosphate + Malonyl-CoA (R00742, EC 6.4.1.2). Catalysed by acetyl-CoA/propionyl-CoA carboxylase: accC_pccC; acetyl-CoA/propionyl-CoA carboxylase: accB_pccB; biotin carboxyl carrier protein: accA_pccA.
  3-Oxopropanoate <=> 3-Hydroxypropanoate. 3-Hydroxypropanoate + NADP+ <=> 3-Oxopropanoate + NADPH + H+ (R09289, EC 1.1.1.-). Catalysed by malonic semialdehyde reductase: NADRNF5_0778.
  3-Hydroxypropionyl-CoA <=> Propenoyl-CoA. 3-Hydroxypropionyl-CoA <=> Propenoyl-CoA + H2O (R03045, EC 4.2.1.116). Catalysed by 3-hydroxypropionyl-coenzyme A dehydratase: crt (NADRNF5_0652).
  4-Hydroxybutyryl-CoA <=> Crotonoyl-CoA. 4-Hydroxybutyryl-CoA <=> Crotonoyl-CoA + H2O (R10782, EC 4.2.1.120). Catalysed by 4-hydroxybutyryl-CoA dehydratase / vinylacetyl-CoA-Delta-isomerase: abfD (NADRNF5_2050).
  2-Hydroxymuconate <=> gamma-Oxalocrotonate (R03966, EC 5.3.2.6). Catalysed by 4-oxalocrotonate tautomerase: dmpI (NADRNF5_0246).
  2-Hydroxy-5-methyl-cis,cis-muconate <=> 2-Oxo-5-methyl-cis-muconate (R05389, EC 5.3.2.6). Catalysed by 4-oxalocrotonate tautomerase: dmpI.
  Dolichyl phosphate <=> N-Acetyl-D-glucosaminyldiphosphodolichol. UDP-N-acetyl-alpha-D-glucosamine + Dolichyl phosphate <=> UMP + N-Acetyl-D-glucosaminyldiphosphodolichol (R05969, EC 2.7.8.15). Catalysed by UDP-N-acetylglucosamine--dolichyl-phosphate N-acetylglucosaminephosphotransferase: NADRNF5_2005.
  (2S)-Ethylmalonyl-CoA <=> (2R)-Ethylmalonyl-CoA (R09979, EC 5.1.99.1). Catalysed by methylmalonyl-CoA/ethylmalonyl-CoA epimerase: NADRNF5_1020.
  6-(Hydroxymethyl)-7,8-dihydropterin <=> 6-Hydroxymethyl-7,8-dihydropterin diphosphate. ATP + 6-(Hydroxymethyl)-7,8-dihydropterin <=> AMP + 6-Hydroxymethyl-7,8-dihydropterin diphosphate (R03503, EC 2.7.6.3). Catalysed by 2-amino-4-hydroxy-6-hydroxymethyldihydropteridine diphosphokinase: mptE (NADRNF5_0320).
  6-(Hydroxymethyl)-7,8-dihydropterin <=> Dihydropteroate. 6-(Hydroxymethyl)-7,8-dihydropterin + 4-Aminobenzoate <=> Dihydropteroate + H2O (R03066, EC 2.5.1.15). Catalysed by dihydropteroate synthase: NADRNF5_0321.
  6-Hydroxymethyl-7,8-dihydropterin diphosphate <=> Dihydropteroate. 6-Hydroxymethyl-7,8-dihydropterin diphosphate + 4-Aminobenzoate <=> Diphosphate + Dihydropteroate (R03067, EC 2.5.1.15). Catalysed by dihydropteroate synthase: NADRNF5_0321.
  5'-Methylthioadenosine <=> S-Methyl-5-thio-D-ribose 1-phosphate. 5'-Methylthioadenosine + Orthophosphate <=> Adenine + S-Methyl-5-thio-D-ribose 1-phosphate (R01402, EC 2.4.2.28). Catalysed by 5'-methylthioadenosine phosphorylase: mtnP (NADRNF5_0479).
  S-Methyl-5-thio-D-ribose 1-phosphate <=> S-Methyl-5-thio-D-ribulose 1-phosphate (R04420, EC 5.3.1.23). Catalysed by methylthioribose-1-phosphate isomerase: mtnA (NADRNF5_2112).
  5-Oxopentanoate <=> Glutarate. 5-Oxopentanoate + NAD+ + H2O <=> Glutarate + NADH + H+ (R02401, EC 1.2.1.20). Catalysed by succinate-semialdehyde dehydrogenase / glutarate-semialdehyde dehydrogenase: gabD (NADRNF5_0276).
  (S)-2-Hydroxyglutarate <=> 2-Oxoglutarate. (S)-2-Hydroxyglutarate + Quinone <=> 2-Oxoglutarate + Hydroquinone (R12217, EC 1.1.5.13). Catalysed by (S)-2-hydroxyglutarate dehydrogenase: NADRNF5_1767.
  Hydroxypyruvate <=> D-Glycerate. D-Glycerate + NAD+ <=> Hydroxypyruvate + NADH + H+ (R01388, EC 1.1.1.26). Catalysed by glyoxylate reductase: NADRNF5_1764.
  D-Glycerate <=> 2-Phospho-D-glycerate. D-Glycerate + ATP <=> 2-Phospho-D-glycerate + ADP (R08572, EC 2.7.1.165). Catalysed by glycerate 2-kinase: NADRNF5_0777.
  L-Glutamate <=> L-Glutamyl-tRNA(Glu). tRNA(Glu) + L-Glutamate + ATP <=> L-Glutamyl-tRNA(Glu) + Diphosphate + AMP (R05578, EC 6.1.1.17). Catalysed by glutamyl-tRNA synthetase: gltX (NADRNF5_1941).
  2-Phosphoglycolate <=> Glycolate. 2-Phosphoglycolate + H2O <=> Glycolate + Orthophosphate (R01334, EC 3.1.3.18). Catalysed by phosphoglycolate phosphatase: NADRNF5_1465.
  Glycolate + Oxygen <=> Glyoxylate + Hydrogen peroxide (R00475, EC 1.1.3.15). Catalysed by glycolate dehydrogenase FAD-linked subunit: NADRNF5_1396.
  Glyoxylate + L-Glutamate <=> 2-Oxoglutarate + Glycine. Glycine + 2-Oxoglutarate <=> Glyoxylate + L-Glutamate (R00372, EC 2.6.1.-). Catalysed by glyoxylate aminotransferase: NADRNF5_2103.
  Glyoxylate <=> Glycine. L-Alanine + Glyoxylate <=> Pyruvate + Glycine (R00369, EC 2.6.1.-). Catalysed by glyoxylate aminotransferase: NADRNF5_2103.
  3-Ketoglutaryl-[acp] methyl ester <=> 3-Hydroxyglutaryl-[acp] methyl ester. 3-Ketoglutaryl-[acp] methyl ester + NADPH + H+ <=> 3-Hydroxyglutaryl-[acp] methyl ester + NADP+ (R10116, EC 1.1.1.100). Catalysed by 3-oxoacyl-[acyl-carrier protein] reductase: NADRNF5_2106.
  3-Ketopimeloyl-[acp] methyl ester <=> 3-Hydroxypimeloyl-[acp] methyl ester. 3-Ketopimeloyl-[acp] methyl ester + NADPH + H+ <=> 3-Hydroxypimeloyl-[acp] methyl ester + NADP+ (R10120, EC 1.1.1.100). Catalysed by 3-oxoacyl-[acyl-carrier protein] reductase: NADRNF5_2106.
  1,4-Dihydroxy-2-naphthoate + all-trans-Polyprenyl diphosphate <=> Demethylmenaquinol. all-trans-Polyprenyl diphosphate + 1,4-Dihydroxy-2-naphthoate <=> Demethylmenaquinol + Diphosphate + CO2 (R10757, EC 2.5.1.74). Catalysed by 1,4-dihydroxy-2-naphthoate polyprenyltransferase: NADRNF5_1055.
  Demethylmenaquinol <=> Menaquinol. Demethylmenaquinol + S-Adenosyl-L-methionine <=> Menaquinol + S-Adenosyl-L-homocysteine (R09736, EC 2.1.1.163). Catalysed by demethylmenaquinone methyltransferase / 2-methoxy-6-polyprenyl-1,4-benzoquinol methylase: NADRNF5_0623.
  4-Hydroxy-3-polyprenylbenzoate <=> 2-Polyprenylphenol. 2-Polyprenylphenol + CO2 <=> 4-Hydroxy-3-polyprenylbenzoate (R04985, EC 4.1.1.98). Catalysed by 4-hydroxy-3-polyprenylbenzoate decarboxylase: NADRNF5_1623; flavin prenyltransferase: NADRNF5_1306.
  2-Methoxy-6-all-trans-polyprenyl-1,4-benzoquinol <=> 5-Methoxy-2-methyl-3-(all-trans-polyprenyl)benzene-1,4-diol. S-Adenosyl-L-methionine + 2-Methoxy-6-all-trans-polyprenyl-1,4-benzoquinol <=> S-Adenosyl-L-homocysteine + 5-Methoxy-2-methyl-3-(all-trans-polyprenyl)benzene-1,4-diol (R09737, EC 2.1.1.201). Catalysed by demethylmenaquinone methyltransferase / 2-methoxy-6-polyprenyl-1,4-benzoquinol methylase: NADRNF5_0623.
  Xylitol <=> D-Xylulose. Xylitol + NAD+ <=> D-Xylulose + NADH + H+ (R01896, EC 1.1.1.14). Catalysed by L-iditol 2-dehydrogenase: NADRNF5_0856.
  trans-Cinnamate <=> cis-3-(3-Carboxyethenyl)-3,5-cyclohexadiene-1,2-diol. trans-Cinnamate + Oxygen + NADH + H+ <=> cis-3-(3-Carboxyethenyl)-3,5-cyclohexadiene-1,2-diol + NAD+ (R06783, EC 1.14.12.19). Catalysed by 3-phenylpropionate/trans-cinnamate dioxygenase ferredoxin component: NADRNF5_1692, NADRNF5_1944.
  2-Hydroxy-6-ketononatrienedioate <=> 2-Hydroxy-2,4-pentadienoate. 2-Hydroxy-6-ketononatrienedioate + H2O <=> 2-Hydroxy-2,4-pentadienoate + Fumarate (R06789, EC 3.7.1.14). Catalysed by 2-hydroxy-6-oxonona-2,4-dienedioate hydrolase: NADRNF5_0941.
  Oxaloacetate + Propanoyl-CoA <=> 2-Methylcitrate. 2-Methylcitrate + CoA <=> Propanoyl-CoA + Oxaloacetate + H2O (R00931, EC 2.3.3.5). Catalysed by 2-methylcitrate synthase: gltA.
  (Z)-But-2-ene-1,2,3-tricarboxylate <=> (2S,3R)-3-Hydroxybutane-1,2,3-tricarboxylate. (2S,3R)-3-Hydroxybutane-1,2,3-tricarboxylate <=> (Z)-But-2-ene-1,2,3-tricarboxylate + H2O (R04425, EC 4.2.1.99). Catalysed by aconitate hydratase A / 2-methylisocitrate dehydratase: aco.
  L-Leucine <=> 4-Methyl-2-oxopentanoate. L-Leucine + 2-Oxoglutarate <=> 4-Methyl-2-oxopentanoate + L-Glutamate (R01090, EC 2.6.1.42). Catalysed by branched-chain amino acid aminotransferase: ilvE.
  Oxaloacetate <=> L-Aspartate. L-Aspartate + 2-Oxoglutarate <=> Oxaloacetate + L-Glutamate (R00355, EC 2.6.1.1). Catalysed by aspartate aminotransferase: NADRNF5_1188, NADRNF5_1606, NADRNF5_1634.
  5-Methyl-5,6,7,8-tetrahydromethanopterin + Coenzyme M => 2-(Methylthio)ethanesulfonate. 5-Methyl-5,6,7,8-tetrahydromethanopterin + Coenzyme M + 2 Sodium cation(side 1) <=> 5,6,7,8-Tetrahydromethanopterin + 2-(Methylthio)ethanesulfonate + 2 Sodium cation(side 2) (R04347, EC 7.2.1.4). Catalysed by tetrahydromethanopterin S-methyltransferase subunit A: NADRNF5_0123.
  Indoleglycerol phosphate <=> Indole. Indoleglycerol phosphate <=> Indole + D-Glyceraldehyde 3-phosphate (R02340, EC 4.2.1.20). Catalysed by tryptophan synthase alpha chain: trpA; tryptophan synthase beta chain: trpB.
  Ammonia <=> Hydroxylamine. Ammonia + Oxygen + Ubiquinol <=> Hydroxylamine + H2O + Ubiquinone (R00148, EC 1.14.99.39). Catalysed by methane/ammonia monooxygenase subunit B: amoB (NADRNF5_0391); methane/ammonia monooxygenase subunit C: amoC (NADRNF5_0392); ammonia monooxygenase subunit A: amoA (NADRNF5_0394).
  Nitrite <=> Nitric oxide. Nitric oxide + H2O + Ferricytochrome c <=> Nitrite + Ferrocytochrome c + H+ (R00783, EC 1.7.2.1). Catalysed by nitrite reductase (NO-forming): nirK (NADRNF5_0209), nirK (NADRNF5_0685), NADRNF5_2095.
  Nitrite <=> Nitric oxide. Nitric oxide + H2O + Oxidized azurin <=> Nitrite + Reduced azurin + H+ (R00785, EC 1.7.2.1). Catalysed by nitrite reductase (NO-forming): nirK, NADRNF5_2095.
  Acetate <=> Acetyl-CoA. ATP + Acetate + CoA <=> AMP + Diphosphate + Acetyl-CoA (R00235, EC 6.2.1.1). Catalysed by acetyl-CoA synthetase: NADRNF5_1187, acsA (NADRNF5_1440).
  UDP-N-acetyl-alpha-D-glucosamine <=> UDP-2-acetamido-2,6-dideoxy-beta-L-arabino-hexos-4-ulose. UDP-N-acetyl-alpha-D-glucosamine <=> UDP-2-acetamido-2,6-dideoxy-beta-L-arabino-hexos-4-ulose + H2O (R09697, EC 4.2.1.115). Catalysed by UDP-N-acetylglucosamine 4,6-dehydratase: pseB (NADRNF5_2119).
  5,6-Dihydrouracil <=> 3-Ureidopropionate. 5,6-Dihydrouracil + H2O <=> 3-Ureidopropionate (R02269, EC 3.5.2.2). Catalysed by dihydropyrimidinase: NADRNF5_2043.
  (R)-5,6-Dihydrothymine <=> (R)-3-Ureidoisobutyrate. (R)-5,6-Dihydrothymine + H2O <=> (R)-3-Ureidoisobutyrate (R03055, EC 3.5.2.2). Catalysed by dihydropyrimidinase: NADRNF5_2043.
  L-Threonine <=> 2-Oxobutanoate. L-Threonine <=> 2-Oxobutanoate + Ammonia (R00996, EC 4.3.1.19). Catalysed by threonine dehydratase: NADRNF5_1213.
  7,8-Dihydroneopterin 3'-triphosphate <=> 6-Pyruvoyltetrahydropterin. 7,8-Dihydroneopterin 3'-triphosphate <=> 6-Pyruvoyltetrahydropterin + Triphosphate (R04286, EC 4.2.3.12). Catalysed by 6-pyruvoyltetrahydropterin/6-carboxytetrahydropterin synthase: NADRNF5_0422.
  dTMP <=> dTDP. ATP + dTMP <=> ADP + dTDP (R02094, EC 2.7.4.9). Catalysed by dTMP kinase: tmk (NADRNF5_0171).
  dTDP <=> dTTP. ATP + dTDP <=> ADP + dTTP (R02093, EC 2.7.4.6). Catalysed by nucleoside-diphosphate kinase: ndk.
  3-[(1-Carboxyvinyl)oxy]benzoate <=> 6-Amino-6-deoxyfutalosine. S-Adenosyl-L-methionine + 3-[(1-Carboxyvinyl)oxy]benzoate + H2O <=> 6-Amino-6-deoxyfutalosine + L-Methionine + HCO3- (R10667, EC 2.5.1.120). Catalysed by aminodeoxyfutalosine synthase: NADRNF5_1389.
  Dehypoxanthine futalosine <=> Cyclic dehypoxanthine futalosine. Dehypoxanthine futalosine + S-Adenosyl-L-methionine <=> Cyclic dehypoxanthine futalosine + 5'-Deoxyadenosine + L-Methionine (R08588, EC 1.21.98.1). Catalysed by cyclic dehypoxanthinyl futalosine synthase: NADRNF5_1624.
  Ammonia <=> L-Glutamine. ATP + L-Glutamate + Ammonia <=> ADP + Orthophosphate + L-Glutamine (R00253, EC 6.3.1.2). Catalysed by glutamine synthetase: glnA (NADRNF5_0077), glnA (NADRNF5_0529).
  (2R)-3-Sulfolactate <=> 3-Sulfopyruvate. (2R)-3-Sulfolactate + NAD+ <=> 3-Sulfopyruvate + NADH + H+ (R07136, EC 1.1.1.37). Catalysed by malate dehydrogenase: NADRNF5_1476, mdh.
  L-Tyrosine <=> 3-(4-Hydroxyphenyl)pyruvate. L-Tyrosine + 2-Oxoglutarate <=> 3-(4-Hydroxyphenyl)pyruvate + L-Glutamate (R00734, EC 2.6.1.1, 2.6.1.9). Catalysed by aspartate aminotransferase: NADRNF5_1188, NADRNF5_1606, NADRNF5_1634; histidinol-phosphate aminotransferase: NADRNF5_0334.
  Reduced FMN <=> FMN. Reduced FMN + NAD+ <=> FMN + NADH + H+ (R05705, EC 1.5.1.39). Catalysed by FMN reductase [NAD(P)H]: NADRNF5_1431.
  L-Serine <=> Pyruvate. L-Serine <=> Pyruvate + Ammonia (R00220, EC 4.3.1.19). Catalysed by threonine dehydratase: NADRNF5_1213.
  8-Amino-7-(carboxyamino)nonanoate <=> Dethiobiotin. 8-Amino-7-(carboxyamino)nonanoate + ATP <=> Dethiobiotin + ADP + Orthophosphate (R12934, EC 6.3.3.3). Catalysed by dethiobiotin synthetase: bioD.
  GDP-mannose <=> GDP-4-dehydro-6-deoxy-D-mannose. GDP-mannose <=> GDP-4-dehydro-6-deoxy-D-mannose + H2O (R00888, EC 4.2.1.47). Catalysed by GDPmannose 4,6-dehydratase: gmd (NADRNF5_2148).
  1D-myo-Inositol 3-phosphate <=> myo-Inositol. 1D-myo-Inositol 3-phosphate + H2O <=> myo-Inositol + Orthophosphate (R01187, EC 3.1.3.25). Catalysed by myo-inositol-1(or 4)-monophosphatase: NADRNF5_1982.
  Prephenate <=> Phenylpyruvate. Prephenate <=> Phenylpyruvate + H2O + CO2 (R01373, EC 4.2.1.51). Catalysed by prephenate dehydratase: NADRNF5_0324.
  Phenylpyruvate <=> L-Phenylalanine. L-Phenylalanine + 2-Oxoglutarate <=> Phenylpyruvate + L-Glutamate (R00694, EC 2.6.1.1, 2.6.1.9). Catalysed by aspartate aminotransferase: NADRNF5_1188, NADRNF5_1606, NADRNF5_1634; histidinol-phosphate aminotransferase: NADRNF5_0334.
  Prephenate <=> 3-(4-Hydroxyphenyl)pyruvate. Prephenate + NAD+ <=> 3-(4-Hydroxyphenyl)pyruvate + CO2 + NADH + H+ (R01728, EC 1.3.1.12). Catalysed by prephenate dehydrogenase: NADRNF5_1635.
  Succinate semialdehyde <=> Succinate. Succinate semialdehyde + NAD+ + H2O <=> Succinate + NADH + H+ (R00713, EC 1.2.1.16). Catalysed by succinate-semialdehyde dehydrogenase / glutarate-semialdehyde dehydrogenase: gabD.
  Succinate semialdehyde <=> Succinate. Succinate semialdehyde + NADP+ + H2O <=> Succinate + NADPH + H+ (R00714, EC 1.2.1.16, 1.2.1.79). Catalysed by succinate-semialdehyde dehydrogenase / glutarate-semialdehyde dehydrogenase: gabD.
  alpha-D-Glucose 6-phosphate <=> D-Glucose 1-phosphate. D-Glucose 1-phosphate <=> alpha-D-Glucose 6-phosphate (R00959, EC 5.4.2.2). Catalysed by phosphomannomutase / phosphoglucomutase: NADRNF5_2036.
  Siroheme <=> 12,18-Didecarboxysiroheme. Siroheme <=> 12,18-Didecarboxysiroheme + 2 CO2 (R12000, EC 4.1.1.111). Catalysed by siroheme decarboxylase: NADRNF5_1674.
  L-Arogenate <=> L-Phenylalanine. L-Arogenate <=> L-Phenylalanine + H2O + CO2 (R00691, EC 4.2.1.51). Catalysed by prephenate dehydratase: NADRNF5_0324.
  O-Acetyl-L-serine + Hydrogen sulfide <=> L-Cysteine. O-Acetyl-L-serine + Hydrogen sulfide <=> L-Cysteine + Acetate (R00897, EC 2.5.1.47). Catalysed by cysteine synthase: NADRNF5_0375.
  Methane <=> Methanol. Methane + Hydroquinone + Oxygen <=> Methanol + Quinone + H2O (R09518, EC 1.14.18.3). Catalysed by methane monooxygenase subunit A: amoA; methane/ammonia monooxygenase subunit B: amoB; methane/ammonia monooxygenase subunit C: amoC.
  D-Glucose 1-phosphate <=> D-Glucose 6-phosphate (R08639, EC 5.4.2.2). Catalysed by phosphomannomutase / phosphoglucomutase: NADRNF5_2036.
  Hexadecanoic acid <=> Palmitoyl-CoA. ATP + Hexadecanoic acid + CoA <=> AMP + Palmitoyl-CoA + Diphosphate (R01280, EC 6.2.1.3). Catalysed by long-chain-fatty-acid---CoA ligase: NADRNF5_2127.
  Ubiquinone + NADH + H+ => Ubiquinol + NAD+. Ubiquinone + NADH + H+ + 4 H+ <=> Ubiquinol + NAD+ + 4 H+ (R11945, EC 7.1.1.2). Catalysed by NADH-quinone oxidoreductase subunit A: NADRNF5_1974; NADH-quinone oxidoreductase subunit B: NADRNF5_1973; NADH-quinone oxidoreductase subunit H: NADRNF5_1971; NADH-quinone oxidoreductase subunit I: NADRNF5_1970; NADH-quinone oxidoreductase subunit K: ndhE (NADRNF5_1968); NADH-quinone oxidoreductase subunit L: NADRNF5_1966; NADH-quinone oxidoreductase subunit M: NADRNF5_1967; NADH-quinone oxidoreductase subunit N: NADRNF5_1965; NAD(P)H-quinone oxidoreductase subunit 6: NADRNF5_1969.
  D-Ribose 5-phosphate <=> 5-Phospho-alpha-D-ribose 1-diphosphate. ATP + D-Ribose 5-phosphate <=> AMP + 5-Phospho-alpha-D-ribose 1-diphosphate (R01049, EC 2.7.6.1). Catalysed by ribose-phosphate pyrophosphokinase: NADRNF5_0093.
  (Glc)3 (GlcNAc)2 (Man)9 (PP-Dol)1 + Protein asparagine <=> Dolichyl diphosphate + (Glc)3 (GlcNAc)2 (Man)9 (Asn)1. Protein asparagine + G00008 <=> Dolichyl diphosphate + G00009 (R05976, EC 2.4.99.18). Catalysed by dolichyl-diphosphooligosaccharide---protein glycosyltransferase: NADRNF5_2201.

Name of this pathway: Metabolic pathways - Nitrosopumilus adriaticus
KEGG pathway nin01100
